Alternate Carbon Metabolism in an organism or community that the file does not name
Subsystem of bin56_SPAdes_re-assembly_contigs.fa_assembly.RAST.mdl (vicru93/Community-scale-metabolic-modelling-in-AD), a genome-scale metabolic model of an organism or community that the file does not name. It holds 6 reactions and 19 genes.
The model file names no subsystems; reactions are grouped by the subsystem or pathway that their identifiers have in BiGG, VMH, KEGG or MetaCyc, so a group may be only a fragment of its pathway.

reaction | equation | compartment | EC | gene rule | PMID
Lactose galactohydrolase | H2O + LACT <=> D-Glucose + Galactose | cytosol | 3.2.1.23, 3.2.1.108 | bin56_SPAdes_re-assembly_contigs.fa_assembly.RAST.CDS.541_mRNA and bin56_SPAdes_re-assembly_contigs.fa_assembly.RAST.CDS.541 | -
Glycolate oxidase | Glycolate + Ubiquinone-8 => Glyoxalate + Ubiquinol-8 | cytosol | - | bin56_SPAdes_re-assembly_contigs.fa_assembly.RAST.CDS.657 | -
Glycerone phosphate phosphohydrolase (alkaline optimum) | H2O + Glycerone-phosphate => Phosphate + Glycerone | cytosol | 3.1.3.2, 3.1.3.1 | bin56_SPAdes_re-assembly_contigs.fa_assembly.RAST.CDS.84 and bin56_SPAdes_re-assembly_contigs.fa_assembly.RAST.CDS.12 and bin56_SPAdes_re-assembly_contigs.fa_assembly.RAST.CDS.533_mRNA and bin56_SPAdes_re-assembly_contigs.fa_assembly.RAST.CDS.396 and bin56_SPAdes_re-assembly_contigs.fa_assembly.RAST.CDS.493_mRNA and bin56_SPAdes_re-assembly_contigs.fa_assembly.RAST.CDS.206_mRNA and bin56_SPAdes_re-assembly_contigs.fa_assembly.RAST.CDS.493 and bin56_SPAdes_re-assembly_contigs.fa_assembly.RAST.CDS.533 and bin56_SPAdes_re-assembly_contigs.fa_assembly.RAST.CDS.62_mRNA and bin56_SPAdes_re-assembly_contigs.fa_assembly.RAST.CDS.634 and bin56_SPAdes_re-assembly_contigs.fa_assembly.RAST.CDS.206 and bin56_SPAdes_re-assembly_contigs.fa_assembly.RAST.CDS.396_mRNA and bin56_SPAdes_re-assembly_contigs.fa_assembly.RAST.CDS.634_mRNA and bin56_SPAdes_re-assembly_contigs.fa_assembly.RAST.CDS.84_mRNA and bin56_SPAdes_re-assembly_contigs.fa_assembly.RAST.CDS.62 and bin56_SPAdes_re-assembly_contigs.fa_assembly.RAST.CDS.12_mRNA | -
Glycolate oxidase | Glycolate + Menaquinone 8 => Glyoxalate + Menaquinol 8 | cytosol | - | bin56_SPAdes_re-assembly_contigs.fa_assembly.RAST.CDS.657 | -
Glycolate oxidase | Glycolate + 2-Demethylmenaquinone 8 => Glyoxalate + 2-Demethylmenaquinol 8 | cytosol | - | bin56_SPAdes_re-assembly_contigs.fa_assembly.RAST.CDS.657 | -
UDP-N-acetyl-D-glucosamine pyrophosphohydrolase (periplasm) | N-Acetyl-D-glucosamine1-phosphate + 2 H+ + UMP => H2O + UDP-N-acetylglucosamine | cytosol | 3.6.1.45 | - | -

Genes: bin56_SPAdes_re-assembly_contigs.fa_assembly.RAST.CDS.541_mRNA, bin56_SPAdes_re-assembly_contigs.fa_assembly.RAST.CDS.541, bin56_SPAdes_re-assembly_contigs.fa_assembly.RAST.CDS.657, bin56_SPAdes_re-assembly_contigs.fa_assembly.RAST.CDS.84, bin56_SPAdes_re-assembly_contigs.fa_assembly.RAST.CDS.12, bin56_SPAdes_re-assembly_contigs.fa_assembly.RAST.CDS.533_mRNA, bin56_SPAdes_re-assembly_contigs.fa_assembly.RAST.CDS.396, bin56_SPAdes_re-assembly_contigs.fa_assembly.RAST.CDS.493_mRNA, bin56_SPAdes_re-assembly_contigs.fa_assembly.RAST.CDS.206_mRNA, bin56_SPAdes_re-assembly_contigs.fa_assembly.RAST.CDS.493, bin56_SPAdes_re-assembly_contigs.fa_assembly.RAST.CDS.533, bin56_SPAdes_re-assembly_contigs.fa_assembly.RAST.CDS.62_mRNA, bin56_SPAdes_re-assembly_contigs.fa_assembly.RAST.CDS.634, bin56_SPAdes_re-assembly_contigs.fa_assembly.RAST.CDS.206, bin56_SPAdes_re-assembly_contigs.fa_assembly.RAST.CDS.396_mRNA, bin56_SPAdes_re-assembly_contigs.fa_assembly.RAST.CDS.634_mRNA, bin56_SPAdes_re-assembly_contigs.fa_assembly.RAST.CDS.84_mRNA, bin56_SPAdes_re-assembly_contigs.fa_assembly.RAST.CDS.62, bin56_SPAdes_re-assembly_contigs.fa_assembly.RAST.CDS.12_mRNA